# Biosynthesis of secondary metabolites - Bacillus spizizenii TU-B-10 (part 3 of 3)
KEGG pathway bst01110
Organism: Bacillus spizizenii TU-B-10 (Prokaryotes > Bacteria > Bacilli > Bacillus)
Projected from a reference pathway through KEGG orthologs, so not all of it need apply to this organism.

## Further reactions
  L-Glutamate 5-semialdehyde <=> L-Glutamyl 5-phosphate. L-Glutamate 5-semialdehyde + Orthophosphate + NADP+ <=> L-Glutamyl 5-phosphate + NADPH + H+ (R03313, EC 1.2.1.41). Catalysed by glutamate-5-semialdehyde dehydrogenase: proA (GYO_1632).
  N-Acetyl-L-glutamate 5-semialdehyde <=> N-Acetyl-L-glutamate 5-phosphate. N-Acetyl-L-glutamate 5-semialdehyde + Orthophosphate + NADP+ <=> N-Acetyl-L-glutamate 5-phosphate + NADPH + H+ (R03443, EC 1.2.1.38). Catalysed by N-acetyl-gamma-glutamyl-phosphate reductase: argC (GYO_1423).
  S-Adenosylmethioninamine + Putrescine <=> Spermidine. S-Adenosylmethioninamine + Putrescine <=> 5'-Methylthioadenosine + Spermidine (R01920, EC 2.5.1.16). Catalysed by spermidine synthase: speE (GYO_4134).
  sn-Glycerol 3-phosphate <=> Glycerone phosphate. sn-Glycerol 3-phosphate + NAD+ <=> Glycerone phosphate + NADH + H+ (R00842, EC 1.1.1.94). Catalysed by glycerol-3-phosphate dehydrogenase (NAD(P)+): GYO_2512.
  sn-Glycerol 3-phosphate <=> Glycerone phosphate. sn-Glycerol 3-phosphate + NADP+ <=> Glycerone phosphate + NADPH + H+ (R00844, EC 1.1.1.94). Catalysed by glycerol-3-phosphate dehydrogenase (NAD(P)+): GYO_2512.
  sn-Glycerol 3-phosphate <=> Glycerone phosphate. sn-Glycerol 3-phosphate + FAD <=> Glycerone phosphate + FADH2 (R00848, EC 1.1.5.3). Catalysed by glycerol-3-phosphate dehydrogenase: GYO_1218.
  sn-Glycerol 3-phosphate <=> 1-Acyl-sn-glycerol 3-phosphate. Acyl phosphate + sn-Glycerol 3-phosphate <=> 1-Acyl-sn-glycerol 3-phosphate + Orthophosphate (R12241, EC 2.3.1.275). Catalysed by acyl phosphate:glycerol-3-phosphate acyltransferase: GYO_2176.
  D-Ribulose 5-phosphate <=> D-Xylulose 5-phosphate (R01529, EC 5.1.3.1). Catalysed by ribulose-phosphate 3-epimerase: rpe (GYO_1930).
  2-Polyprenyl-6-methoxy-1,4-benzoquinone <=> 2-Polyprenyl-3-methyl-6-methoxy-1,4-benzoquinone. 2-Polyprenyl-6-methoxy-1,4-benzoquinone + S-Adenosyl-L-methionine <=> 2-Polyprenyl-3-methyl-6-methoxy-1,4-benzoquinone + S-Adenosyl-L-homocysteine (R08774). Catalysed by demethylmenaquinone methyltransferase / 2-methoxy-6-polyprenyl-1,4-benzoquinol methylase: menG.
  D-Fructose 6-phosphate <=> D-Fructose 1,6-bisphosphate. ATP + D-Fructose 6-phosphate <=> ADP + D-Fructose 1,6-bisphosphate (R00756, EC 2.7.1.11). Catalysed by 6-phosphofructokinase 1: pfkA (GYO_3172).
  D-Fructose 1,6-bisphosphate <=> Glycerone phosphate + D-Glyceraldehyde 3-phosphate (R01068, EC 4.1.2.13). Catalysed by fructose-bisphosphate aldolase, class II: fba (GYO_4090).
  D-Glyceraldehyde 3-phosphate <=> Glycerone phosphate (R01015, EC 5.3.1.1). Catalysed by triosephosphate isomerase (TIM): tpiA (GYO_3715).
  D-Glyceraldehyde 3-phosphate <=> 3-Phospho-D-glyceroyl phosphate. D-Glyceraldehyde 3-phosphate + Orthophosphate + NAD+ <=> 3-Phospho-D-glyceroyl phosphate + NADH + H+ (R01061, EC 1.2.1.12, 1.2.1.59). Catalysed by glyceraldehyde 3-phosphate dehydrogenase (phosphorylating): GYO_3718; glyceraldehyde-3-phosphate dehydrogenase (NAD(P)+) (phosphorylating): GYO_3152.
  D-Glyceraldehyde 3-phosphate <=> 3-Phospho-D-glyceroyl phosphate. D-Glyceraldehyde 3-phosphate + Orthophosphate + NADP+ <=> 3-Phospho-D-glyceroyl phosphate + NADPH + H+ (R01063, EC 1.2.1.59). Catalysed by glyceraldehyde-3-phosphate dehydrogenase (NAD(P)+) (phosphorylating): GYO_3152.
  D-Glyceraldehyde 3-phosphate + D-Fructose 6-phosphate <=> D-Erythrose 4-phosphate + D-Xylulose 5-phosphate. D-Fructose 6-phosphate + D-Glyceraldehyde 3-phosphate <=> D-Erythrose 4-phosphate + D-Xylulose 5-phosphate (R01067, EC 2.2.1.1). Catalysed by transketolase: tkt (GYO_2156).
  D-Glyceraldehyde 3-phosphate + Sedoheptulose 7-phosphate <=> D-Xylulose 5-phosphate + D-Ribose 5-phosphate. Sedoheptulose 7-phosphate + D-Glyceraldehyde 3-phosphate <=> D-Ribose 5-phosphate + D-Xylulose 5-phosphate (R01641, EC 2.2.1.1). Catalysed by transketolase: tkt.
  D-Ribose 5-phosphate <=> 5-Phospho-alpha-D-ribose 1-diphosphate. ATP + D-Ribose 5-phosphate <=> AMP + 5-Phospho-alpha-D-ribose 1-diphosphate (R01049, EC 2.7.6.1). Catalysed by ribose-phosphate pyrophosphokinase: GYO_0062.
  D-Ribose 5-phosphate <=> D-Ribulose 5-phosphate (R01056, EC 5.3.1.6). Catalysed by ribose 5-phosphate isomerase B: rpiB (GYO_4067).
  D-Glyceraldehyde 3-phosphate + Sedoheptulose 7-phosphate <=> D-Erythrose 4-phosphate + D-Fructose 6-phosphate. Sedoheptulose 7-phosphate + D-Glyceraldehyde 3-phosphate <=> D-Erythrose 4-phosphate + D-Fructose 6-phosphate (R08575, EC 2.2.1.2). Catalysed by transaldolase: talC (GYO_4089).
  D-Fructose 6-phosphate <=> D-Fructose 1,6-bisphosphate. D-Fructose 1,6-bisphosphate + H2O <=> D-Fructose 6-phosphate + Orthophosphate (R00762, EC 3.1.3.11). Catalysed by fructose-1,6-bisphosphatase II: glpX (GYO_4086); fructose-1,6-bisphosphatase III: GYO_4427.
  2-Oxoadipate <=> Glutaryl-CoA. 2-Oxoadipate + CoA + NAD+ <=> Glutaryl-CoA + CO2 + NADH + H+ (R01933, EC 1.2.1.-). Catalysed by dihydrolipoyl dehydrogenase: GYO_1078, GYO_1800, GYO_2651; 2-oxoglutarate dehydrogenase E2 component (dihydrolipoamide succinyltransferase): sucB.
  Deacetylcephalosporin C <=> Cephalosporin C. Cephalosporin C + H2O <=> Deacetylcephalosporin C + Acetate (R03062, EC 3.1.1.41). Catalysed by cephalosporin-C deacetylase: GYO_0523.
  Indole <=> L-Tryptophan. L-Serine + Indole <=> L-Tryptophan + H2O (R00674, EC 4.2.1.20). Catalysed by tryptophan synthase alpha chain: trpA; tryptophan synthase beta chain: trpB.
  S-Adenosyl-L-methionine <=> S-Adenosylmethioninamine. S-Adenosyl-L-methionine + H+ <=> S-Adenosylmethioninamine + CO2 (R00178, EC 4.1.1.50). Catalysed by S-adenosylmethionine decarboxylase: speD (GYO_3151).
  2,3,4,5-Tetrahydrodipicolinate <=> N-Acetyl-L-2-amino-6-oxopimelate. 2,3,4,5-Tetrahydrodipicolinate + Acetyl-CoA + H2O <=> N-Acetyl-L-2-amino-6-oxopimelate + CoA (R04364, EC 2.3.1.89). Catalysed by tetrahydrodipicolinate N-acetyltransferase: GYO_1753.
  L-Arginine <=> Urea + L-Ornithine. L-Arginine + H2O <=> L-Ornithine + Urea (R00551, EC 3.5.3.1). Catalysed by arginase: rocF (GYO_4441).
  L-Arginine <=> Agmatine. L-Arginine <=> Agmatine + CO2 (R00566, EC 4.1.1.19). Catalysed by arginine decarboxylase: GYO_1804.
  Agmatine <=> Putrescine. Agmatine + H2O <=> Putrescine + Urea (R01157, EC 3.5.3.11). Catalysed by agmatinase: speB (GYO_4133).
  Propanoyl-CoA <=> (S)-Methylmalonyl-CoA. ATP + Propanoyl-CoA + HCO3- <=> ADP + Orthophosphate + (S)-Methylmalonyl-CoA (R01859, EC 6.4.1.3). Catalysed by propionyl-CoA carboxylase beta subunit: GYO_2637.
  Prephenate <=> 3-(4-Hydroxyphenyl)pyruvate. Prephenate + NAD+ <=> 3-(4-Hydroxyphenyl)pyruvate + CO2 + NADH + H+ (R01728, EC 1.3.1.12). Catalysed by prephenate dehydrogenase: tyrA (GYO_2488).
  Isocitrate <=> Oxalosuccinate. Isocitrate + NADP+ <=> Oxalosuccinate + NADPH + H+ (R01899, EC 1.1.1.42). Catalysed by isocitrate dehydrogenase: icd (GYO_3165).
  Oxalosuccinate <=> 2-Oxoglutarate. Oxalosuccinate <=> 2-Oxoglutarate + CO2 (R00268, EC 1.1.1.42). Catalysed by isocitrate dehydrogenase: icd.
  (S)-Malate <=> Fumarate. (S)-Malate <=> Fumarate + H2O (R01082, EC 4.2.1.2). Catalysed by fumarate hydratase, class II: fumC (GYO_3609).
  D-Glucose 1-phosphate <=> alpha-D-Glucose 6-phosphate (R00959, EC 5.4.2.2). Catalysed by phosphoglucomutase: GYO_1219.
  alpha-D-Glucose 6-phosphate <=> beta-D-Glucose 6-phosphate (R02739, EC 5.3.1.9). Catalysed by glucose-6-phosphate isomerase: pgi (GYO_3423).
  beta-D-Glucose 6-phosphate <=> D-Glucono-1,5-lactone 6-phosphate. beta-D-Glucose 6-phosphate + NADP+ <=> D-Glucono-1,5-lactone 6-phosphate + NADPH + H+ (R02736, EC 1.1.1.363, 1.1.1.49). Catalysed by glucose-6-phosphate 1-dehydrogenase: zwf (GYO_2630).
  D-Glucono-1,5-lactone 6-phosphate <=> 6-Phospho-D-gluconate. D-Glucono-1,5-lactone 6-phosphate + H2O <=> 6-Phospho-D-gluconate (R02035, EC 3.1.1.31). Catalysed by 6-phosphogluconolactonase: GYO_1620.
  6-Phospho-D-gluconate <=> D-Ribulose 5-phosphate. 6-Phospho-D-gluconate + NADP+ <=> D-Ribulose 5-phosphate + CO2 + NADPH + H+ (R01528, EC 1.1.1.44). Catalysed by 6-phosphogluconate dehydrogenase: GYO_2631, GYO_2843, GYO_4411.
  6-Phospho-D-gluconate <=> D-Ribulose 5-phosphate. 6-Phospho-D-gluconate + NAD+ <=> D-Ribulose 5-phosphate + CO2 + NADH + H+ (R10221, EC 1.1.1.343). Catalysed by 6-phosphogluconate dehydrogenase: GYO_2631, GYO_2843, GYO_4411.
  beta-D-Glucose 6-phosphate <=> D-Glucono-1,5-lactone 6-phosphate. beta-D-Glucose 6-phosphate + NAD+ <=> D-Glucono-1,5-lactone 6-phosphate + NADH + H+ (R10907, EC 1.1.1.363). Catalysed by glucose-6-phosphate 1-dehydrogenase: zwf.
  alpha-D-Glucose 6-phosphate <=> beta-D-Fructose 6-phosphate (R02740, EC 5.3.1.9). Catalysed by glucose-6-phosphate isomerase: pgi.
  alpha-D-Glucose 6-phosphate <=> D-Fructose 6-phosphate (R13199, EC 5.3.1.9). Catalysed by glucose-6-phosphate isomerase: pgi.
  D-Glucose 1-phosphate <=> D-Glucose 6-phosphate (R08639, EC 5.4.2.2). Catalysed by phosphoglucomutase: GYO_1219.
  D-Glucose 6-phosphate <=> D-Glucose. ATP + D-Glucose <=> ADP + D-Glucose 6-phosphate (R00299, EC 2.7.1.2). Catalysed by glucokinase: GYO_2749.
  D-Gluconic acid <=> 6-Phospho-D-gluconate. ATP + D-Gluconic acid <=> ADP + 6-Phospho-D-gluconate (R01737, EC 2.7.1.12). Catalysed by gluconokinase: gntK (GYO_4409).
  D-Glucose 6-phosphate <=> D-Fructose 6-phosphate (R00771, EC 5.3.1.9). Catalysed by glucose-6-phosphate isomerase: pgi.
  1D-myo-Inositol 3-phosphate <=> myo-Inositol. 1D-myo-Inositol 3-phosphate + H2O <=> myo-Inositol + Orthophosphate (R01187, EC 3.1.3.25). Catalysed by myo-inositol-1(or 4)-monophosphatase: GYO_0347, GYO_1808.
  myo-Inositol <=> 2,4,6/3,5-Pentahydroxycyclohexanone. myo-Inositol + NAD+ <=> 2,4,6/3,5-Pentahydroxycyclohexanone + NADH + H+ (R01183, EC 1.1.1.18). Catalysed by myo-inositol 2-dehydrogenase / D-chiro-inositol 1-dehydrogenase: GYO_0807, GYO_3018, GYO_4377.
  Starch <=> D-Glucose 1-phosphate. Starch + Orthophosphate <=> Amylose + D-Glucose 1-phosphate (R02111, EC 2.4.1.1). Catalysed by glycogen phosphorylase: glgP (GYO_3349); pullulanase: pulA (GYO_3241).
  Starch <=> Maltose + Dextrin. Starch <=> Dextrin + Maltose (R02112, EC 3.2.1.1, 3.2.1.133). Catalysed by alpha-amylase: GYO_0508; cyclomaltodextrinase / maltogenic alpha-amylase / neopullulanase: GYO_3796.
  Maltodextrin <=> Maltose. Maltodextrin + H2O <=> Maltose (R11262, EC 3.2.1.1, 3.2.1.133). Catalysed by alpha-amylase: GYO_0508; cyclomaltodextrinase / maltogenic alpha-amylase / neopullulanase: GYO_3796.
  L-Homoserine <=> O-Succinyl-L-homoserine. Succinyl-CoA + L-Homoserine <=> CoA + O-Succinyl-L-homoserine (R01777, EC 2.3.1.46). Catalysed by homoserine O-succinyltransferase/O-acetyltransferase: GYO_2414.
  O-Succinyl-L-homoserine <=> Succinate + L-Cystathionine. O-Succinyl-L-homoserine + L-Cysteine <=> L-Cystathionine + Succinate (R03260, EC 2.5.1.48). Catalysed by cystathionine gamma-synthase: metI (GYO_1494).
  Succinate <=> Succinyl-CoA. ATP + Succinate + CoA <=> ADP + Orthophosphate + Succinyl-CoA (R00405, EC 6.2.1.5). Catalysed by succinyl-CoA synthetase alpha subunit: GYO_1962; succinyl-CoA synthetase beta subunit: GYO_1961.
  Succinate <=> Fumarate. Quinone + Succinate <=> Hydroquinone + Fumarate (R02164, EC 1.3.5.1). Catalysed by succinate dehydrogenase flavoprotein subunit: GYO_3090; succinate dehydrogenase iron-sulfur subunit: GYO_3089; succinate dehydrogenase cytochrome b subunit: GYO_3091.
  L-Threonine <=> 2-Oxobutanoate. L-Threonine <=> 2-Oxobutanoate + Ammonia (R00996, EC 4.3.1.19). Catalysed by threonine dehydratase: ilvA.
  Penicillin <=> 6-Aminopenicillanate. Penicillin + H2O <=> Carboxylate + 6-Aminopenicillanate (R02170, EC 3.5.1.11). Catalysed by penicillin V amidase: GYO_4361.
  Penicillin <=> Penicilloic acid. Penicillin + H2O <=> Penicilloic acid (R06363, EC 3.5.2.6). Catalysed by beta-lactamase class A: GYO_2268.
  Fe-coproporphyrin III <=> Coproporphyrin III. Fe-coproporphyrin III + 2 H+ <=> Coproporphyrin III + Fe2+ (R11329, EC 4.99.1.9). Catalysed by protoporphyrin/coproporphyrin ferrochelatase: hemH.
  Aminofructose 6-phosphate <=> Iminoerythrose 4-phosphate. Aminofructose 6-phosphate + D-Ribose 5-phosphate <=> Iminoerythrose 4-phosphate + Sedoheptulose 7-phosphate (R06590, EC 2.2.1.1). Catalysed by transketolase: tkt.
  AMP <=> ADP. ATP + AMP <=> 2 ADP (R00127, EC 2.7.4.3). Catalysed by adenylate kinase: GYO_0163.
  IMP <=> 1-(5'-Phosphoribosyl)-5-formamido-4-imidazolecarboxamide. IMP + H2O <=> 1-(5'-Phosphoribosyl)-5-formamido-4-imidazolecarboxamide (R01127, EC 3.5.4.10). Catalysed by phosphoribosylaminoimidazolecarboxamide formyltransferase / IMP cyclohydrolase: purH (GYO_0912).
  IMP <=> Xanthosine 5'-phosphate. IMP + NAD+ + H2O <=> Xanthosine 5'-phosphate + NADH + H+ (R01130, EC 1.1.1.205). Catalysed by IMP dehydrogenase: guaB (GYO_0013).
  Xanthosine 5'-phosphate <=> Xanthine. Xanthosine 5'-phosphate + Diphosphate <=> Xanthine + 5-Phospho-alpha-D-ribose 1-diphosphate (R02142, EC 2.4.2.22, 2.4.2.8). Catalysed by hypoxanthine phosphoribosyltransferase: hpt (GYO_0081); xanthine phosphoribosyltransferase: xpt (GYO_2432).
  Xanthosine 5'-phosphate <=> Xanthosine. Xanthosine 5'-phosphate + H2O <=> Xanthosine + Orthophosphate (R02719, EC 3.1.3.5). Catalysed by 2',3'-cyclic-nucleotide 2'-phosphodiesterase / 3'-nucleotidase / 5'-nucleotidase: GYO_1049.
  Xanthosine <=> Xanthine. Xanthosine + Orthophosphate <=> Xanthine + alpha-D-Ribose 1-phosphate (R02297, EC 2.4.2.1). Catalysed by purine-nucleoside phosphorylase: GYO_2584; purine-nucleoside phosphorylase: deoD (GYO_2368).
  L-Asparagine <=> L-Aspartate. L-Asparagine + H2O <=> L-Aspartate + Ammonia (R00485, EC 3.5.1.1). Catalysed by L-asparaginase: GYO_0470, GYO_2594, GYO_2851.
  Sulfate <=> Adenylyl sulfate. ATP + Sulfate <=> Diphosphate + Adenylyl sulfate (R00529, EC 2.7.7.4). Catalysed by sulfate adenylyltransferase: yitA (GYO_1398), sat (GYO_1908).
  L-Asparagine <=> L-Aspartate. ATP + L-Aspartate + L-Glutamine + H2O <=> AMP + Diphosphate + L-Asparagine + L-Glutamate (R00578, EC 6.3.5.4). Catalysed by asparagine synthase (glutamine-hydrolysing): asnO (GYO_1384), asnB (GYO_3306).
  N-Acetylornithine <=> L-Ornithine. N-Acetylornithine + H2O <=> Acetate + L-Ornithine (R00669, EC 3.5.1.16). Catalysed by acetylornithine deacetylase: GYO_2379.
  (S)-Lactate <=> Pyruvate. (S)-Lactate + NAD+ <=> Pyruvate + NADH + H+ (R00703, EC 1.1.1.27). Catalysed by L-lactate dehydrogenase: GYO_4551.
  Ethanol <=> Acetaldehyde. Ethanol + NADP+ <=> Acetaldehyde + NADPH + H+ (R00746, EC 1.1.1.2). Catalysed by alcohol dehydrogenase (NADP+): GYO_2935.
  Ethanol <=> Acetaldehyde. Ethanol + NAD+ <=> Acetaldehyde + NADH + H+ (R00754, EC 1.1.1.1). Catalysed by S-(hydroxymethyl)glutathione dehydrogenase / alcohol dehydrogenase: adhB (GYO_2928).
  5-Phosphoribosylamine <=> 5-Phospho-alpha-D-ribose 1-diphosphate. 5-Phosphoribosylamine + Diphosphate + L-Glutamate <=> L-Glutamine + 5-Phospho-alpha-D-ribose 1-diphosphate + H2O (R01072, EC 2.4.2.14). Catalysed by amidophosphoribosyltransferase: purF (GYO_0909).
  L-Leucine <=> 4-Methyl-2-oxopentanoate. L-Leucine + H2O + NAD+ <=> 4-Methyl-2-oxopentanoate + Ammonia + NADH + H+ (R01088, EC 1.4.1.9). Catalysed by leucine dehydrogenase: GYO_2653.
  L-Leucine <=> 4-Methyl-2-oxopentanoate. L-Leucine + 2-Oxoglutarate <=> 4-Methyl-2-oxopentanoate + L-Glutamate (R01090, EC 2.6.1.42). Catalysed by branched-chain amino acid aminotransferase: GYO_0437, GYO_4256.
  Butanoyl-CoA <=> Crotonoyl-CoA. Butanoyl-CoA + FAD <=> FADH2 + Crotonoyl-CoA (R01175, EC 1.3.8.1). Catalysed by butyryl-CoA dehydrogenase: GYO_4096.
  alpha-D-Glucose <=> beta-D-Glucose (R01602, EC 5.1.3.3). Catalysed by aldose 1-epimerase: GYO_2205.
  beta-D-Glucose <=> beta-D-Glucose 6-phosphate. ATP + beta-D-Glucose <=> ADP + beta-D-Glucose 6-phosphate (R01600, EC 2.7.1.2). Catalysed by glucokinase: GYO_2749.
  Apo-[acyl-carrier protein] <=> Acyl-carrier protein. CoA + Apo-[acyl-carrier protein] <=> Adenosine 3',5'-bisphosphate + Acyl-carrier protein (R01625, EC 2.7.8.7). Catalysed by holo-[acyl-carrier protein] synthase: acpS (GYO_0683).
  alpha-D-Glucose <=> alpha-D-Glucose 6-phosphate. ATP + alpha-D-Glucose <=> ADP + alpha-D-Glucose 6-phosphate (R01786, EC 2.7.1.2). Catalysed by glucokinase: GYO_2749.
  N-Acetylornithine <=> N-Acetyl-L-glutamate 5-semialdehyde. N-Acetylornithine + 2-Oxoglutarate <=> N-Acetyl-L-glutamate 5-semialdehyde + L-Glutamate (R02283, EC 2.6.1.11). Catalysed by acetylornithine/N-succinyldiaminopimelate aminotransferase: argD (GYO_1426).
  N6-Acetyl-LL-2,6-diaminoheptanedioate <=> LL-2,6-Diaminoheptanedioate. N6-Acetyl-LL-2,6-diaminoheptanedioate + H2O <=> Acetate + LL-2,6-Diaminoheptanedioate (R02733, EC 3.5.1.47). Catalysed by N-acetyldiaminopimelate deacetylase: GYO_1754.
  (R,R)-Butane-2,3-diol <=> (R)-Acetoin. (R,R)-Butane-2,3-diol + NAD+ <=> (R)-Acetoin + NADH + H+ (R02946, EC 1.1.1.4). Catalysed by (R,R)-butanediol dehydrogenase / meso-butanediol dehydrogenase / diacetyl reductase: GYO_0348, GYO_0880; meso-butanediol dehydrogenase / (S,S)-butanediol dehydrogenase / diacetyl reductase: GYO_2246.
  (S)-3-Hydroxybutanoyl-CoA <=> Crotonoyl-CoA. (S)-3-Hydroxybutanoyl-CoA <=> Crotonoyl-CoA + H2O (R03026, EC 4.2.1.150). Catalysed by short-chain-enoyl-CoA hydratase: yngF (GYO_2190).
  (S)-2-Methylbutanoyl-CoA <=> 2-Methylbut-2-enoyl-CoA. (S)-2-Methylbutanoyl-CoA + Acceptor <=> 2-Methylbut-2-enoyl-CoA + Reduced acceptor (R03172, EC 1.3.8.1). Catalysed by butyryl-CoA dehydrogenase: GYO_4096.
  Links (S)-2-Methylbutanoyl-CoA and CoA. (S)-2-Methylbutanoyl-CoA + Enzyme N6-(dihydrolipoyl)lysine <=> CoA + [Dihydrolipoyllysine-residue (2-methylpropanoyl)transferase] S-(2-methylbutanoyl)dihydrolipoyllysine (R03174, EC 2.3.1.168). Catalysed by 2-oxoisovalerate dehydrogenase E2 component (dihydrolipoyl transacylase): GYO_2648.
  (S,S)-Butane-2,3-diol <=> (S)-Acetoin. (S,S)-Butane-2,3-diol + NAD+ <=> (S)-Acetoin + NADH + H+ (R03707, EC 1.1.1.76). Catalysed by meso-butanediol dehydrogenase / (S,S)-butanediol dehydrogenase / diacetyl reductase: GYO_2246.
  5-Phosphoribosylamine <=> 5'-Phosphoribosylglycinamide. ATP + 5-Phosphoribosylamine + Glycine <=> ADP + Orthophosphate + 5'-Phosphoribosylglycinamide (R04144, EC 6.3.4.13). Catalysed by phosphoribosylamine---glycine ligase: purD (GYO_0913).
  5'-Phosphoribosylglycinamide <=> 5'-Phosphoribosyl-N-formylglycinamide. 10-Formyltetrahydrofolate + 5'-Phosphoribosylglycinamide <=> Tetrahydrofolate + 5'-Phosphoribosyl-N-formylglycinamide (R04325, EC 2.1.2.2). Catalysed by phosphoribosylglycinamide formyltransferase 1: purN (GYO_0911).
  5'-Phosphoribosyl-N-formylglycinamide <=> 2-(Formamido)-N1-(5'-phosphoribosyl)acetamidine. ATP + 5'-Phosphoribosyl-N-formylglycinamide + L-Glutamine + H2O <=> ADP + Orthophosphate + 2-(Formamido)-N1-(5'-phosphoribosyl)acetamidine + L-Glutamate (R04463, EC 6.3.5.3). Catalysed by phosphoribosylformylglycinamidine synthase subunit PurS: purS (GYO_0906); phosphoribosylformylglycinamidine synthase subunit PurQ / glutaminase: purQ; phosphoribosylformylglycinamidine synthase subunit PurL: purL (GYO_0908).
  2-(Formamido)-N1-(5'-phosphoribosyl)acetamidine <=> Aminoimidazole ribotide. ATP + 2-(Formamido)-N1-(5'-phosphoribosyl)acetamidine <=> ADP + Orthophosphate + Aminoimidazole ribotide (R04208, EC 6.3.3.1). Catalysed by phosphoribosylformylglycinamidine cyclo-ligase: purM (GYO_0910).
  Aminoimidazole ribotide <=> 5-Carboxyamino-1-(5-phospho-D-ribosyl)imidazole. ATP + Aminoimidazole ribotide + HCO3- <=> ADP + Orthophosphate + 5-Carboxyamino-1-(5-phospho-D-ribosyl)imidazole (R07404, EC 6.3.4.18). Catalysed by 5-(carboxyamino)imidazole ribonucleotide synthase: purK (GYO_0903).
  5-Carboxyamino-1-(5-phospho-D-ribosyl)imidazole <=> 1-(5-Phospho-D-ribosyl)-5-amino-4-imidazolecarboxylate (R07405, EC 5.4.99.18). Catalysed by 5-(carboxyamino)imidazole ribonucleotide mutase: purE (GYO_0902).
  1-(5-Phospho-D-ribosyl)-5-amino-4-imidazolecarboxylate <=> 1-(5'-Phosphoribosyl)-5-amino-4-(N-succinocarboxamide)-imidazole. ATP + 1-(5-Phospho-D-ribosyl)-5-amino-4-imidazolecarboxylate + L-Aspartate <=> ADP + Orthophosphate + 1-(5'-Phosphoribosyl)-5-amino-4-(N-succinocarboxamide)-imidazole (R04591, EC 6.3.2.6). Catalysed by phosphoribosylaminoimidazole-succinocarboxamide synthase: purC (GYO_0905).
  1-(5'-Phosphoribosyl)-5-amino-4-(N-succinocarboxamide)-imidazole <=> 1-(5'-Phosphoribosyl)-5-amino-4-imidazolecarboxamide. 1-(5'-Phosphoribosyl)-5-amino-4-(N-succinocarboxamide)-imidazole <=> Fumarate + 1-(5'-Phosphoribosyl)-5-amino-4-imidazolecarboxamide (R04559, EC 4.3.2.2). Catalysed by adenylosuccinate lyase: purB (GYO_0904).
  1-(5'-Phosphoribosyl)-5-amino-4-imidazolecarboxamide <=> 1-(5'-Phosphoribosyl)-5-formamido-4-imidazolecarboxamide. 10-Formyltetrahydrofolate + 1-(5'-Phosphoribosyl)-5-amino-4-imidazolecarboxamide <=> Tetrahydrofolate + 1-(5'-Phosphoribosyl)-5-formamido-4-imidazolecarboxamide (R04560, EC 2.1.2.3). Catalysed by phosphoribosylaminoimidazolecarboxamide formyltransferase / IMP cyclohydrolase: purH.
  5'-Phosphoribosylglycinamide <=> 5'-Phosphoribosyl-N-formylglycinamide. Formate + ATP + 5'-Phosphoribosylglycinamide <=> ADP + Orthophosphate + 5'-Phosphoribosyl-N-formylglycinamide (R06974, EC 6.3.1.21). Catalysed by phosphoribosylglycinamide formyltransferase 2: purT (GYO_0422).
  N6-Acetyl-LL-2,6-diaminoheptanedioate <=> N-Acetyl-L-2-amino-6-oxopimelate. N6-Acetyl-LL-2,6-diaminoheptanedioate + 2-Oxoglutarate <=> N-Acetyl-L-2-amino-6-oxopimelate + L-Glutamate (R04467, EC 2.6.1.-). Catalysed by aminotransferase: GYO_1734.
  2-Octaprenyl-6-methoxy-1,4-benzoquinone <=> 2-Octaprenyl-3-methyl-6-methoxy-1,4-benzoquinone. 2-Octaprenyl-6-methoxy-1,4-benzoquinone + S-Adenosyl-L-methionine <=> 2-Octaprenyl-3-methyl-6-methoxy-1,4-benzoquinone + S-Adenosyl-L-homocysteine (R04990). Catalysed by demethylmenaquinone methyltransferase / 2-methoxy-6-polyprenyl-1,4-benzoquinol methylase: menG.
  meso-2,3-Butanediol <=> (S)-Acetoin. meso-2,3-Butanediol + NAD+ <=> (S)-Acetoin + NADH + H+ (R10504, EC 1.1.1.-). Catalysed by (R,R)-butanediol dehydrogenase / meso-butanediol dehydrogenase / diacetyl reductase: GYO_0348, GYO_0880.
  meso-2,3-Butanediol <=> (R)-Acetoin. meso-2,3-Butanediol + NAD+ <=> (R)-Acetoin + NADH + H+ (R10505, EC 1.1.1.-). Catalysed by meso-butanediol dehydrogenase / (S,S)-butanediol dehydrogenase / diacetyl reductase: GYO_2246.
  Links Sinigrin and Sinigrin-6-phosphate. Sinigrin + Protein N(pi)-phospho-L-histidine <=> Sinigrin-6-phosphate + Protein histidine (R13791, EC 2.7.1.-). Catalysed by beta-glucoside PTS system EIICBA component: GYO_2886, GYO_4315, GYO_4334, GYO_4419.
  UDP-glucose <=> D-Glucose 1-phosphate. UTP + D-Glucose 1-phosphate <=> Diphosphate + UDP-glucose (R00289, EC 2.7.7.9). Catalysed by UTP--glucose-1-phosphate uridylyltransferase: galU (GYO_2186), GYO_3340, gtaB (GYO_3923).
  D-Fructose <=> D-Fructose 6-phosphate. ATP + D-Fructose <=> ADP + D-Fructose 6-phosphate (R00760, EC 2.7.1.4). Catalysed by fructokinase: GYO_0844, GYO_0873, GYO_2293.
  Sucrose <=> D-Fructose. Sucrose + H2O <=> D-Fructose + D-Glucose (R00801, EC 3.2.1.20, 3.2.1.26). Catalysed by alpha-glucosidase: GYO_3415; beta-fructofuranosidase: GYO_4194.
  (S)-3-Methyl-2-oxopentanoic acid + Enzyme N6-(lipoyl)lysine <=> [Dihydrolipoyllysine-residue (2-methylpropanoyl)transferase] S-(2-methylbutanoyl)dihydrolipoyllysine + CO2 (R04225, EC 1.2.4.4). Catalysed by 2-oxoisovalerate dehydrogenase E1 component subunit alpha: GYO_2650; 2-oxoisovalerate dehydrogenase E1 component subunit beta: GYO_2649.
  Prephytoene diphosphate <=> all-trans-Phytoene + Diphosphate (R07270, EC 2.5.1.32). Catalysed by 15-cis-phytoene synthase: GYO_1387.
  Enzyme N6-(dihydrolipoyl)lysine + NAD+ <=> Enzyme N6-(lipoyl)lysine + NADH + H+ (R07618, EC 1.8.1.4). Catalysed by dihydrolipoyl dehydrogenase: GYO_1078, GYO_1800, GYO_2651.
  Sinigrin-6-phosphate + H2O <=> Allyl isothiocyanate + Sulfate + D-Glucose 6-phosphate (R13792, EC 3.2.1.86). Catalysed by 6-phospho-beta-glucosidase: GYO_0554, GYO_0842, GYO_2885, GYO_4314, GYO_4333, GYO_4418.

## Other genes on the map
  GYO_1029: nitric oxide synthase [K00491; EC 1.14.14.47]
  plsX (GYO_1939): fatty acid/phospholipid synthesis protein PlsX [K03621; EC 2.3.1.274]
  lytD (GYO_3937): N-acetylglucosaminidase [K23989; EC 3.2.1.96]

## Modules complete in this genome
  Valine/isoleucine biosynthesis, pyruvate => valine / 2-oxobutanoate => isoleucine (M00019)
  Cysteine biosynthesis, serine => cysteine (M00021)
  Shikimate pathway, phosphoenolpyruvate + erythrose-4P => chorismate (M00022)
  Riboflavin biosynthesis, plants and bacteria, GTP => riboflavin/FMN/FAD (M00125)
  C10-C20 isoprenoid biosynthesis, bacteria (M00364)
  Histidine biosynthesis, PRPP => histidine (M00026)
  Menaquinone biosynthesis, chorismate (+ polyprenyl-PP) => menaquinol (M00116)
  Pantothenate biosynthesis, valine/L-aspartate => pantothenate (M00119)
  Threonine biosynthesis, aspartate => homoserine => threonine (M00018)
  C5 isoprenoid biosynthesis, non-mevalonate pathway (M00096)
  Leucine biosynthesis, 2-oxoisovalerate => 2-oxoisocaproate (M00432)
  Siroheme biosynthesis, glutamyl-tRNA => siroheme (M00846)
  Kanosamine biosynthesis, glucose-6P => kanosamine (M00877)
  Bacilysin biosynthesis, prephenate => bacilysin (M00787)
